Organism: Saccharomyces cerevisiae
Category: Metabolite Pathway / Metabolic

## Summary
The biosynthesis of cardiolipin (CL) begins in the endoplasmic reticulum. Glycerone phosphate interacts with an NADPH resulting in the release of NADP and glycerol 3-phosphate. Glycerol 3-phosphate reacts with glycerol-3-phosphate O-acyltransferase resulting in the release of 1-acyl-sn-glycerol 3-phosphate (lysophosphatidic acid or LysoPA). The resulting compound reacts with an acyl-CoA via lysophosphatidate acyltransferase, resulting in the release of a phosphatidic acid (PA or 1,2-diacyl-sn-glycerol 3-phosphate). Phosphatidic acid is transported to the mitochondrial outer membrane. Once in, it gets transported into the mitochondrial inner membrane. The phosphatidic acid reacts with cytidine triphosphate through a phosphatidate cytidyltransferase resulting in the release of a CDP-diacylglycerol (CDP-DG). The resulting compound reacts with a glycerol 3-phosphate through a CDP-diacylglycerol-glycerol-3-phosphate 3-phosphatidyltransferase resulting in the release of cytidine monophosphate and phosphatidylglycerophosphate (PGP). PGP reacts with phosphatidylglycerophosphatase GEP4 resulting in the release of phosphatidylglycerol (PG). PG reacts with a CDP-DG through a cardiolipin synthase resulting in the release of CL and cytidine monophosphate. Cardiolipin remodelling begins with the removal of an acyl chain to form 1-monolysocardiolipin (1-MLCL) via the lipase Cld1p. This is followed by the enzyme Taz1p transferring an acyl chain from a phospholipid (e.g. phosphatidylcholine) to reform cardiolipin.

## Reactions and transport
1. Hydrogen Ion + Glycerone phosphate + NADPH => NADP + Glycerol 3-phosphate
2. (2E)-Hexadecenoyl-CoA + Glycerol 3-phosphate => Coenzyme A + 1-palmitoylglycerol 3-phosphate; catalysed by Glycerol-3-phosphate O-acyltransferase (GPT2, SCT1)
3. Palmityl-CoA + 1-palmitoylglycerol 3-phosphate => Coenzyme A + PA(10:0/14:0); catalysed by oleoyl-CoA: lysophosphatidate acyltransferase (LOA1, ALE1, TGL4, SLC1, TGL5)
4. Transport: PA(10:0/14:0) [Mitochondrial Outer Membrane] => PA(10:0/14:0) [Inner Membrane]; transporter: Ups1/Mdm35p heterodimer (UPS1, MDM35)
5. Transport: PA(10:0/14:0) [Endoplasmic Reticulum] => PA(10:0/14:0) [Mitochondrial Outer Membrane]; transporter: ERMES COMPLEX (MMM1, MDM12, MDM10, MDM34)
6. PA(10:0/14:0) + Cytidine triphosphate + Hydrogen Ion => CDP-DG(10:0/14:0) + Pyrophosphate; catalysed by Phosphatidate cytidylyltransferase (CDS1, TAM41); EC 2.7.7.41
7. CDP-DG(10:0/14:0) + Glycerol 3-phosphate => Cytidine monophosphate + PGP(16:0/16:0) + Hydrogen Ion; catalysed by CDP-diacylglycerol--glycerol-3-phosphate 3-phosphatidyltransferase (PGS1); EC 2.7.8.5
8. Water + PGP(16:0/16:0) => PG(16:0/16:0) + Phosphate; catalysed by Phosphatidylglycerophosphatase GEP4, mitochondrial (GEP4); EC 3.1.3.27
9. PG(16:0/16:0) + CDP-DG(22:1(9Z)/22:1(9Z)) => Cytidine monophosphate + Hydrogen Ion + CL(10:0/14:0/22:1(9Z)/22:1(9Z)); catalysed by Cardiolipin synthase (CMP-forming) (CRD1); EC 2.7.8.41
10. CL(10:0/14:0/22:1(9Z)/22:1(9Z)) => CL(10:0/14:0/22:1(9Z)/22:1(9Z)) (the change is not specified)
11. CL(10:0/14:0/22:1(9Z)/22:1(9Z)) => 1-MLCL(0:0/16:0/16:0/16:0); catalysed by lipase Cldp1 (CENPK1137D_3078)
12. 1-MLCL(0:0/16:0/16:0/16:0) => 2-MLCL(16:0/16:0/16:0/0:0)
13. 2-MLCL(16:0/16:0/16:0/0:0) => 2-MLCL(16:0/16:0/16:0/0:0) (the change is not specified)
14. 2-MLCL(16:0/16:0/16:0/0:0) => CL(10:0/14:0/22:1(9Z)/22:1(9Z)); catalysed by transacylase Taz1p (CENPK1137D_1833)

## Proteins
Glycerol-3-phosphate O-acyltransferase 2 (GPT2, P36148); Glycerol-3-phosphate O-acyltransferase 1 (SCT1, P32784); acyl-CoA:lyso-phospholipid acyltransferase (ALE1, Q08548); Probable 1-acyl-sn-glycerol-3-phosphate acyltransferase (SLC1, P33333); Lipase 4 (TGL4, P36165); Lysophosphatidic acid:oleoyl-CoA acyltransferase 1 (LOA1, Q06508); Lipase 5 (TGL5, Q12043); CDP-diacylglycerol--glycerol-3-phosphate 3-phosphatidyltransferase (PGS1, P25578); Phosphatidate cytidylyltransferase, mitochondrial (TAM41, P53230); Phosphatidylglycerophosphatase GEP4, mitochondrial (GEP4, P38812); Protein UPS1, mitochondrial (UPS1, Q05776); Mitochondrial distribution and morphology protein 34 (MDM34, P53083); Phosphatidate cytidylyltransferase (CDS1, P38221); Mitochondrial distribution and morphology protein 35 (MDM35, O60200); Maintenance of mitochondrial morphology protein 1 (MMM1, P41800); Mitochondrial distribution and morphology protein 10 (MDM10, P18409); Mitochondrial distribution and morphology protein 12 (MDM12, Q92328); Cardiolipin synthase (CMP-forming) (CRD1, Q07560); lipase Cldp1 (CENPK1137D_3078, N1P9W4); transacylase Taz1p (CENPK1137D_1833, N1NWI7)

## Metabolites
(2E)-Hexadecenoyl-CoA; 1-MLCL(0:0/16:0/16:0/16:0); 1-palmitoylglycerol 3-phosphate; 2-MLCL(16:0/16:0/16:0/0:0); CDP-DG(10:0/14:0); CDP-DG(22:1(9Z)/22:1(9Z)); CL(10:0/14:0/22:1(9Z)/22:1(9Z)); Coenzyme A; Cytidine monophosphate; Cytidine triphosphate; Glycerol 3-phosphate; Glycerone phosphate; Hydrogen Ion; NADP; NADPH; PA(10:0/14:0); PG(16:0/16:0); PGP(16:0/16:0); Palmityl-CoA; Phosphate; Pyrophosphate; Water

## References
PMID 8196651, PMID 7961476, PMID 15210723, PMID 7476212, PMID 8789261, PMID 9169874, PMID 11544256, PMID 8196765, PMID 24374639, PMID 7608137, PMID 1332308, PMID 8972579, PMID 8203164

Pathway: Cardiolipin Biosynthesis CL(10:0/14:0/22:1(9Z)/22:1(9Z)) (SMP0003449, PW004247)